Thiamine metabolism in an organism or community that the file does not name
Subsystem of GCF_964063755.1_Latilactobacillus_sakei_CIRM-BIA1912_protein_gapfilled_noO2_appliedMedium (Shinzen31/content), a genome-scale metabolic model of an organism or community that the file does not name. It holds 7 reactions and 7 genes.
The model file names no subsystems; reactions are grouped by the subsystem or pathway that their identifiers have in BiGG, VMH, KEGG or MetaCyc, so a group may be only a fragment of its pathway.

reaction | equation | compartment | EC | gene rule | PMID
Thiamin hydrolase | Thiamin + H2O → Toxopyrimidine + 4-Methyl-5--2-hydroxyethyl-thiazole + H+ | cytosol | 3.5.99.2 | WP_011374795.1 | -
ATP:4-amino-5-hydroxymethyl-2-methylpyrimidine 5-phosphotransferase | ATP + Toxopyrimidine → 4-Amino-5-phosphomethyl-2-methylpyrimidine + ADP + H+ | cytosol | 2.7.1.49 | WP_011374682.1 or WP_056947215.1 or WP_096585770.1 or WP_011374682.1 or WP_096585770.1 | -
ATP:4-amino-2-methyl-5-phosphomethylpyrimidine phosphotransferase | ATP + H+ + 4-Amino-5-phosphomethyl-2-methylpyrimidine → ADP + 4-Amino-2-methyl-5-diphosphomethylpyrimidine | cytosol | 2.7.4.7 | WP_011374682.1 or WP_056947215.1 or WP_096585770.1 | -
thiamine-phosphate diphosphorylase | 4-Amino-2-methyl-5-diphosphomethylpyrimidine + 2-(2-Carboxy-4-methylthiazol-5-yl)ethyl phosphate + 2 H+ → Thiamine phosphate + CO2 + PPi | cytosol | 2.5.1.3 | WP_016264348.1 | -
2-methyl-4-amino-5-hydroxymethylpyrimidine-diphosphate:4-methyl-5-(2-phosphoethyl)-thiazole 2-methyl-4-aminopyridine-5-methenyltransferase | 4-Methyl-5--2-phosphoethyl-thiazole + 4-Amino-2-methyl-5-diphosphomethylpyrimidine → PPi + Thiamine phosphate | cytosol | 2.5.1.3 | WP_016264348.1 | -
ATP:4-methyl-5-(2-hydroxyethyl)-thiazole 2-phosphotransferase | ATP + 4-Methyl-5--2-hydroxyethyl-thiazole → ADP + H+ + 4-Methyl-5--2-phosphoethyl-thiazole | cytosol | 2.7.1.50 | WP_096585767.1 | -
ATP:thiamine diphosphotransferase | ATP + Thiamin → AMP + TPP + H+ | cytosol | 2.7.6.2 | WP_011374404.1 | -